Pathway: Protein processing in endoplasmic reticulum - Paenibacillus sp. FSL R5-0912
KEGG pathway paeq04141
Organism: Paenibacillus sp. FSL R5-0912 (Prokaryotes > Bacteria > Bacilli > Paenibacillus)
Derived from the reference map by orthology, which does not show that the pathway is active here.
Class: Genetic Information Processing > Folding, sorting and degradation

Genes:
  R50912_19565: chaperone protein HtpG [K04079]
  R50912_01535: heat-shock protein Hsp20 [K13993]
